AGORA2 Escherichia coli O104 H4 str C227 11: Ascorbate and aldarate metabolism
Organism: Escherichia coli O104 H4 str C227 11
8 reactions and 11 genes.

- 2-Dehydro-3-deoxy-L-pentonate → 2,5-Dioxopentanoate + H2O in the cytosol. 2-Dehydro-3-deoxy-L-arabinonate hydro-lyase (EC 4.2.1.43), encoded by WP_000048190.1 or C22711_RS02940.
- L-ascorbate-6-phosphate + H2O → 3-keto-L-gulonate-6-phosphate + H+ in the cytosol. L-ascorbate 6-phosphate lactonase (EC 3.1.1.-), encoded by C22711_RS08760.
- D-Galactarate → 5-Dehydro-4-deoxy-D-glucarate + H2O in the cytosol. galactarate dehydratase (EC 4.2.1.42), encoded by C22711_RS15570 or (C22711_RS27530 or WP_001226604.1).
- 5-Dehydro-4-deoxy-D-glucarate → 2-Hydroxy-3-oxopropanoate + Pyruvate in the cytosol. 5-dehydro-4-deoxyglucarate aldolase (EC 4.1.2.20), encoded by C22711_RS15560.
- 2-Hydroxy-3-oxopropanoate + Pyruvate ⇌ 2-Dehydro-3-deoxy-D-glucarate in the cytosol. 2-dehydro-3-deoxyglucarate aldolase (EC 4.1.2.20), encoded by C22711_RS15560.
- D-glucarate(2-) → 5-Dehydro-4-deoxy-D-glucarate + H2O in the cytosol. glucarate dehydratase (EC 4.2.1.40), encoded by WP_000098237.1 or C22711_RS20550 or WP_000886202.1.
- D-glucarate(2-) → 2-Dehydro-3-deoxy-D-glucarate + H2O in the cytosol. D-glucarate hydro-lyase (EC 4.2.1.40), encoded by WP_000098237.1 or WP_000886202.1 or C22711_RS20550.
- L-gulono-1,4-lactone + H2O ⇌ L-gulonate + H+ in the cytosol. L-Gulono-1,4-lactone lactonohydrolase, encoded by WP_000635545.1.